thiazole component of thiamine diphosphate biosynthesis I in an organism or community that the file does not name
Subsystem of bin_013 (David-Lee86/min-com-choc), a genome-scale metabolic model of an organism or community that the file does not name. It holds 6 reactions and 6 genes.

- S-adenosyl-L-methionine + L-tyrosine + NADPH → 2-iminoacetate + 4-methylphenol + 5'-deoxyadenosine + L-methionine + NADP+ + H+ in the cytosol. 2-iminoacetate synthase, encoded by bin_013_contig66_7325_8452_-.
- 1-deoxy-D-xylulose 5-phosphate + 2-iminoacetate + a thiocarboxylated-[ThiS sulfur-carrier protein] → 2-[(2R,5Z)-2-carboxy-4-methylthiazol-5(2H)-ylidene]ethyl phosphate + 2 H2O + a [ThiS sulfur-carrier protein] in the cytosol. thiazole synthase, encoded by bin_013_contig66_8445_9230_-.
- a [ThiS sulfur-carrier protein] + ATP + H+ → a carboxy-adenylated-[ThiS sulfur-carrier protein] + diphosphate in the cytosol. ATP:[ThiS] adenylyltransferase, encoded by bin_013_contig66_9423_10157_-.
- a [ThiI sulfur-carrier protein]-S-sulfanyl-L-cysteine + a carboxy-adenylated-[ThiS sulfur-carrier protein] + 2 a reduced ferredoxin [iron-sulfur] cluster → a thiocarboxylated-[ThiS sulfur-carrier protein] + a [ThiI sulfur-carrier protein]-L-cysteine + AMP + 2 an oxidized ferredoxin [iron-sulfur] cluster in the cytosol. RXN-9788, no gene assigned.
- L-cysteine + a [ThiI sulfur-carrier protein]-L-cysteine → L-alanine + a [ThiI sulfur-carrier protein]-S-sulfanyl-L-cysteine in the cytosol. cysteine:[ThiI sulfur-carrier protein]-L-cysteine sulfurtransferase desulfurase, encoded by bin_013_contig16_52473_53687_-.
- H+ + pyruvate + D-glyceraldehyde 3-phosphate → 1-deoxy-D-xylulose 5-phosphate + CO2 in the cytosol. 1-Deoxy-D-xylulose-5-phosphate pyruvate-lyase (carboxylating), encoded by (bin_013_contig5_55810_56658_-) or (bin_013_contig5_56696_57673_-).

Genes: bin_013_contig66_7325_8452_-, bin_013_contig5_55810_56658_-, bin_013_contig5_56696_57673_-, bin_013_contig66_9423_10157_-, bin_013_contig66_8445_9230_-, bin_013_contig16_52473_53687_-